Fatty acid synthesis in Morganella morganii SC01
Subsystem of AGORA2 Morganella morganii SC01, a genome-scale metabolic model of Morganella morganii SC01, version 2.01. It holds 126 reactions and 16 genes.
Reactions are grouped by the subsystem they have in other AGORA2 strains.

1. 2-methylpropionyl-ACPmalonyl-[acyl-carrier-protein] C-acyltransferase (decarboxylating), EC 2.3.1.41
   2-methylpropionyl-ACP,isobutyryl-ACP + H+ + Malonyl-[acyl-carrier protein] -> 4-methyl-3-oxo-pentanoyl-ACP + acyl carrier protein + CO2  (cytoplasm)
   Genes: C790_RS09690 and C790_RS09670

2. 4-methyl-3-oxo-pentanoyl-ACPNADP+ oxidoreductase, EC 1.1.1.100
   4-methyl-3-oxo-pentanoyl-ACP + H+ + NADPH <-> 4-methyl-3-hydroxy-pentanoyl-ACP + NADP+  (cytoplasm)
   Genes: C790_RS09680 or C790_RS07760 or C790_RS06535

3. acyl-[acyl-carrier-protein] synthetase  (n-C12:0), EC 6.2.1.20
   acyl carrier protein + ATP + laurate -> AMP + Dodecanoyl-ACP (n-C12:0ACP) + Diphosphate  (cytoplasm)

4. 3-oxoacyl-[acyl-carrier-protein] synthase (n-C14:0), EC 2.3.1.41
   Dodecanoyl-ACP (n-C12:0ACP) + H+ + Malonyl-[acyl-carrier protein] -> 3-Oxotetradecanoyl-[acyl-carrier protein] + acyl carrier protein + CO2  (cytoplasm)
   Genes: (C790_RS09670 and C790_RS09690) or C790_RS05510

5. 3-oxoacyl-[acyl-carrier-protein] reductase (n-C14:0), EC 1.1.1.100
   3-Oxotetradecanoyl-[acyl-carrier protein] + H+ + NADPH <-> (R)-3-Hydroxytetradecanoyl-[acyl-carrier protein] + NADP+  (cytoplasm)
   Genes: C790_RS07760 or C790_RS06535 or C790_RS09680 or WP_004240650.1

6. 3-methylbutanoyl-ACPmalonyl-[acyl-carrier-protein] C-acyltransferase (decarboxylating), EC 2.3.1.41
   3-methylbutanoyl-ACP,isovaleryl-ACP + H+ + Malonyl-[acyl-carrier protein] -> 5-methyl-3-oxo-hexanoyl-ACP + acyl carrier protein + CO2  (cytoplasm)
   Genes: C790_RS09670 and C790_RS09690

7. 5-methyl-3-oxo-hexanoyl-ACPNADP+ oxidoreductase, EC 1.1.1.100
   5-methyl-3-oxo-hexanoyl-ACP + H+ + NADPH <-> 5-methyl-3-hydroxy-hexanoyl-ACP + NADP+  (cytoplasm)
   Genes: C790_RS06535 or C790_RS07760 or C790_RS09680

8. 5-methyl-3-hydroxy-hexanoyl-ACP hydro-lyase, EC 4.2.1.59
   5-methyl-3-hydroxy-hexanoyl-ACP -> 5-methyl-trans-hex-2-enoyl-ACP + H2O  (cytoplasm)

9. 5-methyl-trans-hex-2-enoyl-ACPNAD+ oxidoreductase (A-specific), EC 1.3.1.9
   5-methyl-trans-hex-2-enoyl-ACP + H+ + NADH -> 5-methyl-hexanoyl-ACP + NAD+  (cytoplasm)
   Genes: C790_RS02035

10. 5-methyl-hexanoyl-ACPmalonyl-[acyl-carrier-protein] C-acyltransferase (decarboxylating), EC 2.3.1.41
   5-methyl-hexanoyl-ACP + H+ + Malonyl-[acyl-carrier protein] -> 7-methyl-3-oxo-octanoyl-ACP + acyl carrier protein + CO2  (cytoplasm)
   Genes: C790_RS09670 and C790_RS09690

11. 7-methyl-3-oxo-octanoyl-ACPNADP+ oxidoreductase, EC 1.1.1.100
   7-methyl-3-oxo-octanoyl-ACP + H+ + NADPH <-> 7-methyl-3-hydroxy-octanoyl-ACP + NADP+  (cytoplasm)
   Genes: C790_RS09680 or C790_RS07760 or C790_RS06535

12. 7-methyl-3-hydroxy-octanoyl-ACP hydro-lyase, EC 4.2.1.59
   7-methyl-3-hydroxy-octanoyl-ACP -> 7-methyl-trans-oct-2-enoyl-ACP + H2O  (cytoplasm)

13. 7-methyl-trans-oct-2-enoyl-ACPNAD+ oxidoreductase (A-specific), EC 1.3.1.9
   7-methyl-trans-oct-2-enoyl-ACP + H+ + NADH -> 7-methyl-octanoyl-ACP + NAD+  (cytoplasm)
   Genes: C790_RS02035

14. 7-methyl-octanoyl-ACPmalonyl-[acyl-carrier-protein] C-acyltransferase (decarboxylating), EC 2.3.1.41
   7-methyl-octanoyl-ACP + H+ + Malonyl-[acyl-carrier protein] -> 9-methyl-3-oxo-decanoyl-ACP + acyl carrier protein + CO2  (cytoplasm)
   Genes: C790_RS09670 and C790_RS09690

15. 9-methyl-3-oxo-decanoyl-ACPNADP+ oxidoreductase, EC 1.1.1.100
   9-methyl-3-oxo-decanoyl-ACP + H+ + NADPH <-> 9-methyl-3-hydroxy-decanoyl-ACP + NADP+  (cytoplasm)
   Genes: C790_RS06535 or C790_RS07760 or C790_RS09680

16. 9-methyl-3-hydroxy-decanoyl-ACP hydro-lyase, EC 4.2.1.59
   9-methyl-3-hydroxy-decanoyl-ACP -> 9-methyl-trans-dec-2-enoyl-ACP + H2O  (cytoplasm)

17. 9-methyl-trans-dec-2-enoyl-ACPNAD+ oxidoreductase (A-specific), EC 1.3.1.9
   9-methyl-trans-dec-2-enoyl-ACP + H+ + NADH -> 9-methyl-decanoyl-ACP + NAD+  (cytoplasm)
   Genes: C790_RS02035

18. 9-methyl-decanoyl-ACPmalonyl-[acyl-carrier-protein] C-acyltransferase (decarboxylating), EC 2.3.1.41
   9-methyl-decanoyl-ACP + H+ + Malonyl-[acyl-carrier protein] -> 11-methyl-3-oxo-dodecanoyl-ACP + acyl carrier protein + CO2  (cytoplasm)
   Genes: C790_RS09670 and C790_RS09690

19. 11-methyl-3-oxo-dodecanoyl-ACPNADP+ oxidoreductase, EC 1.1.1.100
   11-methyl-3-oxo-dodecanoyl-ACP + H+ + NADPH <-> 11-methyl-3-hydroxy-dodecanoyl-ACP + NADP+  (cytoplasm)
   Genes: C790_RS09680 or C790_RS07760 or C790_RS06535

20. 11-methyl-3-hydroxy-dodecanoyl-ACP hydro-lyase, EC 4.2.1.59
   11-methyl-3-hydroxy-dodecanoyl-ACP -> 11-methyl-trans-dodec-2-enoyl-ACP + H2O  (cytoplasm)

21. 11-methyl-trans-dodec-2-enoyl-ACPNAD+ oxidoreductase (A-specific), EC 1.3.1.9
   11-methyl-trans-dodec-2-enoyl-ACP + H+ + NADH -> 11-methyl-dodecanoyl-ACP + NAD+  (cytoplasm)
   Genes: C790_RS02035

22. 11-methyl-dodecanoyl-ACPmalonyl-[acyl-carrier-protein] C-acyltransferase (decarboxylating), EC 2.3.1.41
   11-methyl-dodecanoyl-ACP + H+ + Malonyl-[acyl-carrier protein] -> 13-methyl-3-oxo-tetra-decanoyl-ACP + acyl carrier protein + CO2  (cytoplasm)
   Genes: C790_RS09670 and C790_RS09690

23. 13-methyl-3-oxo-tetra-decanoyl-ACPNADP+ oxidoreductase, EC 1.1.1.100
   13-methyl-3-oxo-tetra-decanoyl-ACP + H+ + NADPH <-> 13-methyl-3-hydroxy-tetra-decanoyl-ACP + NADP+  (cytoplasm)
   Genes: C790_RS09680 or C790_RS07760 or C790_RS06535

24. 13-methyl-3-hydroxy-tetra-decanoyl-ACP hydro-lyase, EC 4.2.1.59
   13-methyl-3-hydroxy-tetra-decanoyl-ACP -> 13-methyl-trans-tetra-dec-2-enoyl-ACP + H2O  (cytoplasm)

25. 13-methyl-trans-tetra-dec-2-enoyl-ACPNAD+ oxidoreductase (A-specific), EC 1.3.1.9
   13-methyl-trans-tetra-dec-2-enoyl-ACP + H+ + NADH -> 13-methyl-tetra-decanoyl-ACP + NAD+  (cytoplasm)
   Genes: C790_RS02035

26. 13-methyl-tetra-decanoyl-ACPmalonyl-[acyl-carrier-protein] C-acyltransferase (decarboxylating), EC 2.3.1.41
   13-methyl-tetra-decanoyl-ACP + H+ + Malonyl-[acyl-carrier protein] -> 15-methyl-3-oxo-hexa-decanoyl-ACP + acyl carrier protein + CO2  (cytoplasm)
   Genes: C790_RS09670 and C790_RS09690

27. 15-methyl-3-oxo-hexa-decanoyl-ACPNADP+ oxidoreductase, EC 1.1.1.100
   15-methyl-3-oxo-hexa-decanoyl-ACP + H+ + NADPH <-> 15-methyl-3-hydroxy-hexa-decanoyl-ACP + NADP+  (cytoplasm)
   Genes: C790_RS06535 or C790_RS07760 or C790_RS09680

28. 15-methyl-3-hydroxy-hexa-decanoyl-ACP hydro-lyase, EC 4.2.1.59
   15-methyl-3-hydroxy-hexa-decanoyl-ACP -> 15-methyl-trans-hexa-dec-2-enoyl-ACP + H2O  (cytoplasm)

29. 15-methyl-trans-hexa-dec-2-enoyl-ACPNAD+ oxidoreductase (A-specific), EC 1.3.1.9
   15-methyl-trans-hexa-dec-2-enoyl-ACP + H+ + NADH -> 15-methyl-hexa-decanoyl-ACP + NAD+  (cytoplasm)
   Genes: C790_RS02035

30. 4-methyl-3-oxo-hexanoyl-ACPmalonyl-[acyl-carrier-protein] C-acyltransferase (decarboxylating), EC 2.3.1.41
   2-methylbutanoyl-ACP,2-methylbutyryl-ACP + H+ + Malonyl-[acyl-carrier protein] -> 4-methyl-3-oxo-hexanoyl-ACP + acyl carrier protein + CO2  (cytoplasm)
   Genes: C790_RS09670 and C790_RS09690

31. 4-methyl-3-oxo-hexanoyl-ACPNADP+ oxidoreductase, EC 1.1.1.100
   4-methyl-3-oxo-hexanoyl-ACP + H+ + NADPH <-> 4-methyl-3-hydroxy-hexanoyl-ACP + NADP+  (cytoplasm)
   Genes: C790_RS09680 or C790_RS06535 or C790_RS07760

32. 4-methyl-3-hydroxy-hexanoyl-ACP hydro-lyase, EC 4.2.1.59
   4-methyl-3-hydroxy-hexanoyl-ACP -> 4-methyl-trans-hex-2-enoyl-ACP + H2O  (cytoplasm)

33. 4-methyl-trans-hex-2-enoyl-ACPNAD+ oxidoreductase (A-specific), EC 1.3.1.9
   4-methyl-trans-hex-2-enoyl-ACP + H+ + NADH -> 4-methyl-hexanoyl-ACP + NAD+  (cytoplasm)
   Genes: C790_RS02035

34. 4-methyl-hexanoyl-ACPmalonyl-[acyl-carrier-protein] C-acyltransferase (decarboxylating), EC 2.3.1.41
   4-methyl-hexanoyl-ACP + H+ + Malonyl-[acyl-carrier protein] -> 6-methyl-3-oxo-octanoyl-ACP + acyl carrier protein + CO2  (cytoplasm)
   Genes: C790_RS09670 and C790_RS09690

35. 6-methyl-3-oxo-octanoyl-ACPNADP+ oxidoreductase, EC 1.1.1.100
   6-methyl-3-oxo-octanoyl-ACP + H+ + NADPH <-> 6-methyl-3-hydroxy-octanoyl-ACP + NADP+  (cytoplasm)
   Genes: C790_RS09680 or C790_RS06535 or C790_RS07760

36. 6-methyl-3-hydroxy-octanoyl-ACP hydro-lyase, EC 4.2.1.59
   6-methyl-3-hydroxy-octanoyl-ACP -> 6-methyl-trans-oct-2-enoyl-ACP + H2O  (cytoplasm)

37. 6-methyl-trans-oct-2-enoyl-ACPNAD+ oxidoreductase (A-specific), EC 1.3.1.9
   6-methyl-trans-oct-2-enoyl-ACP + H+ + NADH -> 6-methyl-octanoyl-ACP + NAD+  (cytoplasm)
   Genes: C790_RS02035

38. 6-methyl-octanoyl-ACPmalonyl-[acyl-carrier-protein] C-acyltransferase (decarboxylating), EC 2.3.1.41
   6-methyl-octanoyl-ACP + H+ + Malonyl-[acyl-carrier protein] -> 8-methyl-3-oxo-decanoyl-ACP + acyl carrier protein + CO2  (cytoplasm)
   Genes: C790_RS09690 and C790_RS09670

39. 8-methyl-3-oxo-decanoyl-ACPNADP+ oxidoreductase, EC 1.1.1.100
   8-methyl-3-oxo-decanoyl-ACP + H+ + NADPH <-> 8-methyl-3-hydroxy-decanoyl-ACP + NADP+  (cytoplasm)
   Genes: C790_RS07760 or C790_RS06535 or C790_RS09680

40. 8-methyl-3-hydroxy-decanoyl-ACP hydro-lyase, EC 4.2.1.59
   8-methyl-3-hydroxy-decanoyl-ACP -> 8-methyl-trans-dec-2-enoyl-ACP + H2O  (cytoplasm)

41. 8-methyl-trans-dec-2-enoyl-ACPNAD+ oxidoreductase (A-specific), EC 1.3.1.9
   8-methyl-trans-dec-2-enoyl-ACP + H+ + NADH -> 8-methyl-decanoyl-ACP + NAD+  (cytoplasm)
   Genes: C790_RS02035

42. 8-methyl-decanoyl-ACPmalonyl-[acyl-carrier-protein] C-acyltransferase (decarboxylating), EC 2.3.1.41
   8-methyl-decanoyl-ACP + H+ + Malonyl-[acyl-carrier protein] -> 10-methyl-3-oxo-dodecanoyl-ACP + acyl carrier protein + CO2  (cytoplasm)
   Genes: C790_RS09670 and C790_RS09690

43. 10-methyl-3-oxo-dodecanoyl-ACPNADP+ oxidoreductase, EC 1.1.1.100
   10-methyl-3-oxo-dodecanoyl-ACP + H+ + NADPH <-> 10-methyl-3-hydroxy-dodecanoyl-ACP + NADP+  (cytoplasm)
   Genes: C790_RS09680 or C790_RS06535 or C790_RS07760

44. 10-methyl-3-hydroxy-dodecanoyl-ACP hydro-lyase, EC 4.2.1.59
   10-methyl-3-hydroxy-dodecanoyl-ACP -> 10-methyl-trans-dodec-2-enoyl-ACP + H2O  (cytoplasm)

45. 10-methyl-trans-dodec-2-enoyl-ACPNAD+ oxidoreductase (A-specific), EC 1.3.1.9
   10-methyl-trans-dodec-2-enoyl-ACP + H+ + NADH -> 10-methyl-dodecanoyl-ACP + NAD+  (cytoplasm)
   Genes: C790_RS02035

46. 10-methyl-dodecanoyl-ACPmalonyl-[acyl-carrier-protein] C-acyltransferase (decarboxylating), EC 2.3.1.41
   10-methyl-dodecanoyl-ACP + H+ + Malonyl-[acyl-carrier protein] -> 12-methyl-3-oxo-tetra-decanoyl-ACP + acyl carrier protein + CO2  (cytoplasm)
   Genes: C790_RS09670 and C790_RS09690

47. 12-methyl-3-oxo-tetra-decanoyl-ACPNADP+ oxidoreductase, EC 1.1.1.100
   12-methyl-3-oxo-tetra-decanoyl-ACP + H+ + NADPH <-> 12-methyl-3-hydroxy-tetra-decanoyl-ACP + NADP+  (cytoplasm)
   Genes: C790_RS09680 or C790_RS07760 or C790_RS06535

48. 12-methyl-3-hydroxy-tetra-decanoyl-ACP hydro-lyase, EC 4.2.1.59
   12-methyl-3-hydroxy-tetra-decanoyl-ACP -> 12-methyl-trans-tetra-dec-2-enoyl-ACP + H2O  (cytoplasm)

49. 12-methyl-trans-tetra-dec-2-enoyl-ACPNAD+ oxidoreductase (A-specific), EC 1.3.1.9
   12-methyl-trans-tetra-dec-2-enoyl-ACP + H+ + NADH -> 12-methyl-tetra-decanoyl-ACP + NAD+  (cytoplasm)
   Genes: C790_RS02035

50. 12-methyl-tetra-decanoyl-ACPmalonyl-[acyl-carrier-protein] C-acyltransferase (decarboxylating), EC 2.3.1.41
   12-methyl-tetra-decanoyl-ACP + H+ + Malonyl-[acyl-carrier protein] -> 14-methyl-3-oxo-hexa-decanoyl-ACP + acyl carrier protein + CO2  (cytoplasm)
   Genes: C790_RS09670 and C790_RS09690

51. 14-methyl-3-oxo-hexa-decanoyl-ACPNADP+ oxidoreductase, EC 1.1.1.100
   14-methyl-3-oxo-hexa-decanoyl-ACP + H+ + NADPH <-> 14-methyl-3-hydroxy-hexa-decanoyl-ACP + NADP+  (cytoplasm)
   Genes: C790_RS09680 or C790_RS06535 or C790_RS07760

52. 14-methyl-3-hydroxy-hexa-decanoyl-ACP hydro-lyase, EC 4.2.1.59
   14-methyl-3-hydroxy-hexa-decanoyl-ACP -> 14-methyl-trans-hexa-dec-2-enoyl-ACP + H2O  (cytoplasm)

53. 14-methyl-trans-hexa-dec-2-enoyl-ACPNAD+ oxidoreductase (A-specific), EC 1.3.1.9
   14-methyl-trans-hexa-dec-2-enoyl-ACP + H+ + NADH -> 14-methyl-hexa-decanoyl-ACP + NAD+  (cytoplasm)
   Genes: C790_RS02035

54. enoyl-[acyl-carrier-protein] reductase (NADH) (n-C10:0), EC 1.3.1.9
   H+ + NADH + trans-Dec-2-enoyl-[acyl-carrier protein] -> Decanoyl-ACP (n-C10:0ACP) + NAD+  (cytoplasm)
   Genes: C790_RS02035

55. 3-oxoacyl-[acyl-carrier-protein] synthase (n-C12:0), EC 2.3.1.41
   Decanoyl-ACP (n-C10:0ACP) + H+ + Malonyl-[acyl-carrier protein] -> 3-Oxododecanoyl-[acyl-carrier protein] + acyl carrier protein + CO2  (cytoplasm)
   Genes: (C790_RS09690 and C790_RS09670) or C790_RS05510

56. 3-oxoacyl-[acyl-carrier-protein] reductase (n-C12:0), EC 1.1.1.100
   3-Oxododecanoyl-[acyl-carrier protein] + H+ + NADPH <-> (R)-3-Hydroxydodecanoyl-[acyl-carrier protein] + NADP+  (cytoplasm)
   Genes: C790_RS09680 or C790_RS06535 or C790_RS07760 or WP_004240650.1

57. 10-methyl-trans-undec-2-enoyl-ACPNAD+ oxidoreductase (A-specific), EC 1.3.1.9
   10-methyl-trans-undec-2-enoyl-ACP + H+ + NADH -> 10-methyl-undecanoyl-ACP + NAD+  (cytoplasm)
   Genes: C790_RS02035

58. 10-methyl-undecanoyl-ACPmalonyl-[acyl-carrier-protein] C-acyltransferase (decarboxylating), EC 2.3.1.41
   10-methyl-undecanoyl-ACP + H+ + Malonyl-[acyl-carrier protein] -> 12-methyl-3-oxo-tridecanoyl-ACP + acyl carrier protein + CO2  (cytoplasm)
   Genes: C790_RS09690 and C790_RS09670

59. 12-methyl-3-oxo-tridecanoyl-ACPNADP+ oxidoreductase, EC 1.1.1.100
   12-methyl-3-oxo-tridecanoyl-ACP + H+ + NADPH <-> 12-methyl-3-hydroxy-tridecanoyl-ACP + NADP+  (cytoplasm)
   Genes: C790_RS09680 or C790_RS06535 or C790_RS07760

60. enoyl-[acyl-carrier-protein] reductase (NADH) (n-C12:0), EC 1.3.1.9
   H+ + NADH + trans-Dodec-2-enoyl-[acyl-carrier protein] -> Dodecanoyl-ACP (n-C12:0ACP) + NAD+  (cytoplasm)
   Genes: C790_RS02035

61. 12-methyl-trans-tridec-2-enoyl-ACPNAD+ oxidoreductase (A-specific), EC 1.3.1.9
   12-methyl-trans-tridec-2-enoyl-ACP + H+ + NADH -> 12-methyl-tridecanoyl-ACP + NAD+  (cytoplasm)
   Genes: C790_RS02035

62. 12-methyl-tridecanoyl-ACPmalonyl-[acyl-carrier-protein] C-acyltransferase (decarboxylating), EC 2.3.1.41
   12-methyl-tridecanoyl-ACP + H+ + Malonyl-[acyl-carrier protein] -> 14-methyl-3-oxo-pentadecanoyl-ACP + acyl carrier protein + CO2  (cytoplasm)
   Genes: C790_RS09690 and C790_RS09670

63. 14-methyl-3-oxo-pentadecanoyl-ACPNADP+ oxidoreductase, EC 1.1.1.100
   14-methyl-3-oxo-pentadecanoyl-ACP + H+ + NADPH <-> 14-methyl-3-hydroxy-pentadecanoyl-ACP + NADP+  (cytoplasm)
   Genes: C790_RS09680 or C790_RS06535 or C790_RS07760

64. enoyl-[acyl-carrier-protein] reductase (NADH) (n-C14:0), EC 1.3.1.9
   H+ + NADH + trans-Tetradec-2-enoyl-[acyl-carrier protein] -> Myristoyl-ACP (n-C14:0ACP) + NAD+  (cytoplasm)
   Genes: C790_RS02035

65. 3-oxoacyl-[acyl-carrier-protein] synthase (n-C16:0), EC 2.3.1.41
   H+ + Malonyl-[acyl-carrier protein] + Myristoyl-ACP (n-C14:0ACP) -> 3-Oxohexadecanoyl-[acyl-carrier protein] + acyl carrier protein + CO2  (cytoplasm)
   Genes: (C790_RS09690 and C790_RS09670) or C790_RS05510

66. 3-oxoacyl-[acyl-carrier-protein] reductase (n-C16:0), EC 1.1.1.100
   3-Oxohexadecanoyl-[acyl-carrier protein] + H+ + NADPH <-> R-3-hydroxypalmitoyl-[acyl-carrier protein] + NADP+  (cytoplasm)
   Genes: C790_RS07760 or C790_RS06535 or C790_RS09680 or WP_004240650.1

67. 14-methyl-trans-pentadec-2-enoyl-ACPNAD+ oxidoreductase (A-specific), EC 1.3.1.9
   14-methyl-trans-pentadec-2-enoyl-ACP + H+ + NADH -> 14-methyl-pentadecanoyl-ACP + NAD+  (cytoplasm)
   Genes: C790_RS02035

68. enoyl-[acyl-carrier-protein] reductase (NADH) (n-C16:0), EC 1.3.1.9
   H+ + NADH + trans-Hexadec-2-enoyl-[acyl-carrier protein] -> NAD+ + Palmitoyl-ACP (n-C16:0ACP)  (cytoplasm)
   Genes: C790_RS02035

69. 3-oxoacyl-[acyl-carrier-protein] synthase (n-C18:0), EC 2.3.1.41
   H+ + Malonyl-[acyl-carrier protein] + Palmitoyl-ACP (n-C16:0ACP) -> 3-Oxooctadecanoyl-[acyl-carrier protein] + acyl carrier protein + CO2  (cytoplasm)
   Genes: C790_RS09670 and C790_RS09690

70. 3-oxoacyl-[acyl-carrier-protein] reductase (n-C18:0), EC 1.1.1.100
   3-Oxooctadecanoyl-[acyl-carrier protein] + H+ + NADPH <-> (R)-3-Hydroxyoctadecanoyl-[acyl-carrier protein] + NADP+  (cytoplasm)
   Genes: C790_RS06535 or C790_RS07760 or C790_RS09680

71. enoyl-[acyl-carrier-protein] reductase (NADH) (n-C18:0), EC 1.3.1.9
   H+ + NADH + trans-octadec-2-enoyl-[acyl-carrier protein] -> NAD+ + Octadecanoyl-ACP (n-C18:0ACP)  (cytoplasm)
   Genes: C790_RS02035

72. enoyl-[acyl-carrier-protein] reductase (NADH) (n-C4:0), EC 1.3.1.9
   But-2-enoyl-[acyl-carrier protein] + H+ + NADH -> Butyryl-ACP (n-C4:0ACP) + NAD+  (cytoplasm)
   Genes: C790_RS02035

73. 3-oxoacyl-[acyl-carrier-protein] synthase (n-C6:0), EC 2.3.1.41
   Butyryl-ACP (n-C4:0ACP) + H+ + Malonyl-[acyl-carrier protein] -> 3-Oxohexanoyl-[acyl-carrier protein] + acyl carrier protein + CO2  (cytoplasm)
   Genes: (C790_RS09670 and C790_RS09690) or C790_RS05510

74. 3-oxoacyl-[acyl-carrier-protein] reductase (n-C6:0), EC 1.1.1.100
   3-Oxohexanoyl-[acyl-carrier protein] + H+ + NADPH <-> (R)-3-Hydroxyhexanoyl-[acyl-carrier protein] + NADP+  (cytoplasm)
   Genes: C790_RS06535 or C790_RS07760 or C790_RS09680 or WP_004240650.1

75. 4-methyl-trans-pent-2-enoyl-ACPNAD+ oxidoreductase (A-specific), EC 1.3.1.9
   4-methyl-trans-pent-2-enoyl-ACP + H+ + NADH -> 4-methyl-pentanoyl-ACP + NAD+  (cytoplasm)
   Genes: C790_RS02035

76. 4-methyl-pentanoyl-ACPmalonyl-[acyl-carrier-protein] C-acyltransferase (decarboxylating), EC 2.3.1.41
   4-methyl-pentanoyl-ACP + H+ + Malonyl-[acyl-carrier protein] -> 6-methyl-3-oxo-heptanoyl-ACP + acyl carrier protein + CO2  (cytoplasm)
   Genes: C790_RS09690 and C790_RS09670

77. 6-methyl-3-oxo-heptanoyl-ACPNADP+ oxidoreductase, EC 1.1.1.100
   6-methyl-3-oxo-heptanoyl-ACP + H+ + NADPH <-> 6-methyl-3-hydroxy-heptanoyl-ACP + NADP+  (cytoplasm)
   Genes: C790_RS06535 or C790_RS07760 or C790_RS09680

78. enoyl-[acyl-carrier-protein] reductase (NADH) (n-C6:0), EC 1.3.1.9
   H+ + NADH + trans-Hex-2-enoyl-[acyl-carrier protein] -> Hexanoyl-ACP (n-C6:0ACP) + NAD+  (cytoplasm)
   Genes: C790_RS02035

79. 3-oxoacyl-[acyl-carrier-protein] synthase (n-C8:0), EC 2.3.1.41
   H+ + Hexanoyl-ACP (n-C6:0ACP) + Malonyl-[acyl-carrier protein] -> 3-Oxooctanoyl-[acyl-carrier protein] + acyl carrier protein + CO2  (cytoplasm)
   Genes: (C790_RS09690 and C790_RS09670) or C790_RS05510

80. 3-oxoacyl-[acyl-carrier-protein] reductase (n-C8:0), EC 1.1.1.100
   3-Oxooctanoyl-[acyl-carrier protein] + H+ + NADPH <-> (R)-3-Hydroxyoctanoyl-[acyl-carrier protein] + NADP+  (cytoplasm)
   Genes: C790_RS09680 or C790_RS06535 or C790_RS07760 or WP_004240650.1

81. 6-methyl-trans-hept-2-enoyl-ACPNAD+ oxidoreductase (A-specific), EC 1.3.1.9
   6-methyl-trans-hept-2-enoyl-ACP + H+ + NADH -> 6-methyl-heptanoyl-ACP + NAD+  (cytoplasm)
   Genes: C790_RS02035

82. 6-methyl-heptanoyl-ACPmalonyl-[acyl-carrier-protein] C-acyltransferase (decarboxylating), EC 2.3.1.41
   6-methyl-heptanoyl-ACP + H+ + Malonyl-[acyl-carrier protein] -> 8-methyl-3-oxo-nonanoyl-ACP + acyl carrier protein + CO2  (cytoplasm)
   Genes: C790_RS09690 and C790_RS09670

83. 8-methyl-3-oxo-nonanoyl-ACPNADP+ oxidoreductase, EC 1.1.1.100
   8-methyl-3-oxo-nonanoyl-ACP + H+ + NADPH <-> 8-methyl-3-hydroxy-nonanoyl-ACP + NADP+  (cytoplasm)
   Genes: C790_RS07760 or C790_RS06535 or C790_RS09680

84. enoyl-[acyl-carrier-protein] reductase (NADH) (n-C8:0), EC 1.3.1.9
   H+ + NADH + trans-Oct-2-enoyl-[acyl-carrier protein] -> NAD+ + Octanoyl-ACP (n-C8:0ACP)  (cytoplasm)
   Genes: C790_RS02035

85. 3-oxoacyl-[acyl-carrier-protein] synthase (n-C10:0), EC 2.3.1.41
   H+ + Malonyl-[acyl-carrier protein] + Octanoyl-ACP (n-C8:0ACP) -> 3-Oxodecanoyl-[acyl-carrier protein] + acyl carrier protein + CO2  (cytoplasm)
   Genes: (C790_RS09670 and C790_RS09690) or C790_RS05510

86. 3-oxoacyl-[acyl-carrier-protein] reductase (n-C10:0), EC 1.1.1.100
   3-Oxodecanoyl-[acyl-carrier protein] + H+ + NADPH <-> (R)-3-Hydroxydecanoyl-[acyl-carrier protein] + NADP+  (cytoplasm)
   Genes: C790_RS09680 or C790_RS07760 or C790_RS06535 or WP_004240650.1

87. 8-methyl-trans-non-2-enoyl-ACPNAD+ oxidoreductase (A-specific), EC 1.3.1.9
   8-methyl-trans-non-2-enoyl-ACP + H+ + NADH -> 8-methyl-nonanoyl-ACP + NAD+  (cytoplasm)
   Genes: C790_RS02035

88. 8-methyl-nonanoyl-ACPmalonyl-[acyl-carrier-protein] C-acyltransferase (decarboxylating), EC 2.3.1.41
   8-methyl-nonanoyl-ACP + H+ + Malonyl-[acyl-carrier protein] -> 10-methyl-3-oxo-undecanoyl-ACP + acyl carrier protein + CO2  (cytoplasm)
   Genes: C790_RS09670 and C790_RS09690

89. 10-methyl-3-oxo-undecanoyl-ACPNADP+ oxidoreductase, EC 1.1.1.100
   10-methyl-3-oxo-undecanoyl-ACP + H+ + NADPH <-> 10-methyl-3-hydroxy-undecanoyl-ACP + NADP+  (cytoplasm)
   Genes: C790_RS09680 or C790_RS07760 or C790_RS06535

90. 3-hydroxyacyl-CoA dehydratase (3-hydroxyisobutyryl-CoA), EC 4.2.1.17
   2-Methylprop-2-enoyl-CoA + H2O -> (S)-3-Hydroxyisobutyryl-CoA  (cytoplasm)
   Genes: C790_RS05450 or C790_RS15200

91. 2-Methylprop-2-enoyl-CoA (2-Methylbut-2-enoyl-CoA), EC 4.2.1.17
   2-methylcrotonoyl-CoA(4-) + H2O <-> (2S,3S)-3-hydroxy-2-methylbutanoyl-CoA(4-)  (cytoplasm)
   Genes: C790_RS05450 or C790_RS15200

92. 3-hydroxyacyl-CoA dehydrogenase (2-Methylacetoacetyl-CoA), EC 1.1.1.35
   (2S,3S)-3-hydroxy-2-methylbutanoyl-CoA(4-) + NAD+ <-> 2-methylacetoacetyl-CoA(4-) + H+ + NADH  (cytoplasm)
   Genes: ((C790_RS05450 or C790_RS15200) and unknown gene) or C790_RS15200 or C790_RS05450

93. Fatty-Acid- Coenzyme A Ligase (Tetradecanoate), EC 6.2.1.3
   ATP + CoA + tetradecanoate (n-C14:0) -> AMP + Diphosphate + Tetradecanoyl-CoA (n-C14:0CoA)  (cytoplasm)
   Genes: WP_004237507.1 or C790_RS17600 or C790_RS03455

94. C160 Fatty Acid Activation, EC 6.2.1.3
   ATP + CoA + Hexadecanoate (n-C16:0) -> AMP + Palmitoyl-CoA (n-C16:0CoA) + Diphosphate  (cytoplasm)
   Genes: C790_RS03455 or C790_RS17600 or WP_004237507.1

95. Fatty-Acid- Coenzyme A Ligase (Hexadecenoate)
   ATP + CoA + Hexadecenoate (n-C16:1) <-> AMP + Hexadecenoyl-CoA (n-C16:1CoA) + Diphosphate  (cytoplasm)
   Genes: WP_004237507.1 or C790_RS17600 or C790_RS03455

96. C180 Fatty Acid Activation, EC 6.2.1.3
   ATP + CoA + octadecanoate (n-C18:0) -> AMP + Diphosphate + Stearoyl-CoA (n-C18:0CoA)  (cytoplasm)
   Genes: C790_RS03455 or C790_RS17600 or WP_004237507.1

97. C181 Fatty Acid Activation, EC 6.2.1.3
   ATP + CoA + octadecenoate (n-C18:1) -> AMP + Octadecenoyl-CoA (n-C18:1CoA) + Diphosphate  (cytoplasm)
   Genes: WP_004237507.1 or C790_RS03455 or C790_RS17600

98. fatty-acid--CoA ligase (ANTEISO15), EC 6.2.1.3
   ATP + CoA + Fatty acid (Anteiso-C15:0) <-> fa4coa,Anteiso-C15:0 CoA Anteisopentadecanoyl-CoA + AMP + Diphosphate  (cytoplasm)
   Genes: C790_RS03455 or C790_RS17600 or WP_004237507.1

99. fatty-acid--CoA ligase (ANTEISO17), EC 6.2.1.3
   ATP + CoA + Fatty acid (Anteiso-C17:0) <-> fa12coa,Anteiso-C17:0 CoA Anteisoheptadecanoyl-CoA + AMP + Diphosphate  (cytoplasm)
   Genes: C790_RS03455 or C790_RS17600 or WP_004237507.1

100. fatty-acid--CoA ligase (ISO14), EC 6.2.1.3
   ATP + CoA + Fatty acid (Iso-C14:0) <-> AMP + fa1coa,Iso-C14:0 CoA Isotetradecanoyl-CoA + Diphosphate  (cytoplasm)
   Genes: WP_004237507.1 or C790_RS03455 or C790_RS17600

101. fatty-acid--CoA ligase (ISO15), EC 6.2.1.3
   ATP + CoA + Fatty acid (Iso-C15:0) <-> AMP + fa3coa,Iso-C15:0 CoA Isopentadecanoyl-CoA + Diphosphate  (cytoplasm)
   Genes: WP_004237507.1 or C790_RS17600 or C790_RS03455

102. fatty-acid--CoA ligase (ISO16), EC 6.2.1.3
   ATP + CoA + Fatty acid (iso-C16:0) <-> AMP + fa6coa,Iso-C16:0 CoA Isohexadecanoyl-CoA + Diphosphate  (cytoplasm)
   Genes: WP_004237507.1 or C790_RS03455 or C790_RS17600

103. fatty-acid--CoA ligase (ISO17), EC 6.2.1.3
   ATP + CoA + Fatty acid (Iso-C17:0) <-> AMP + fa11coa, Iso-C17:0 CoA Isoheptadecanoyl-CoA + Diphosphate  (cytoplasm)
   Genes: WP_004237507.1 or C790_RS03455 or C790_RS17600

104. 3-hydroxyacyl-CoA dehydrogenase (acetoacetyl-CoA), EC 1.1.1.35
   Acetoacetyl-CoA + H+ + NADH <-> (S)-3-hydroxybutanoyl-CoA(4-) + NAD+  (cytoplasm)
   Genes: ((C790_RS15200 or C790_RS05450) and unknown gene) or C790_RS05450 or C790_RS15200

105. 3-hydroxyacyl-CoA dehydratase (3-hydroxybutanoyl-CoA), EC 4.2.1.17
   (S)-3-hydroxybutanoyl-CoA(4-) <-> crotonoyl-CoA(4-) + H2O  (cytoplasm)
   Genes: C790_RS05450 or C790_RS15200

106. 3-hydroxyacyl-CoA dehydrogenase (3-oxohexanoyl-CoA), EC 1.1.1.35
   3-Oxohexanoyl-CoA + H+ + NADH <-> (S)-3-Hydroxyhexanoyl-CoA + NAD+  (cytoplasm)
   Genes: ((C790_RS05450 or C790_RS15200) and unknown gene) or C790_RS15200 or C790_RS05450

107. 3-hydroxyacyl-CoA dehydrogenase (3-oxooctanoyl-CoA), EC 1.1.1.35
   3-Oxooctanoyl-CoA + H+ + NADH <-> (S)-3-Hydroxyoctanoyl-CoA + NAD+  (cytoplasm)
   Genes: ((C790_RS15200 or C790_RS05450) and unknown gene) or C790_RS15200 or C790_RS05450

108. 3-hydroxyacyl-CoA dehydratase (3-hydroxyoctanoyl-CoA), EC 4.2.1.17
   (S)-3-Hydroxyoctanoyl-CoA <-> H2O + trans-Oct-2-enoyl-CoA  (cytoplasm)
   Genes: C790_RS15200 or C790_RS05450

109. 3-hydroxyacyl-CoA dehydrogenase (3-oxodecanoyl-CoA), EC 1.1.1.35
   3-Oxodecanoyl-CoA + H+ + NADH <-> (S)-3-Hydroxydecanoyl-CoA + NAD+  (cytoplasm)
   Genes: (unknown gene and (C790_RS15200 or C790_RS05450)) or C790_RS15200 or C790_RS05450

110. 3-hydroxyacyl-CoA dehydratase (3-hydroxydecanoyl-CoA), EC 4.2.1.17
   (S)-3-Hydroxydecanoyl-CoA <-> trans-Dec-2-enoyl-CoA + H2O  (cytoplasm)
   Genes: C790_RS05450 or C790_RS15200

111. 3-hydroxyacyl-CoA dehydrogenase (3-oxododecanoyl-CoA), EC 1.1.1.35
   3-Oxododecanoyl-CoA + H+ + NADH <-> (S)-3-Hydroxydodecanoyl-CoA + NAD+  (cytoplasm)
   Genes: (unknown gene and (C790_RS05450 or C790_RS15200)) or C790_RS15200 or C790_RS05450

112. 3-hydroxyacyl-CoA dehydratase (3-hydroxydodecanoyl-CoA), EC 4.2.1.17
   (S)-3-Hydroxydodecanoyl-CoA <-> trans-Dodec-2-enoyl-CoA + H2O  (cytoplasm)
   Genes: C790_RS15200 or C790_RS05450

113. 3-hydroxyacyl-CoA dehydrogenase (3-oxotetradecanoyl-CoA), EC 1.1.1.35
   3-Oxotetradecanoyl-CoA + H+ + NADH <-> (S)-3-Hydroxytetradecanoyl-CoA + NAD+  (cytoplasm)
   Genes: (unknown gene and (C790_RS05450 or C790_RS15200)) or C790_RS05450 or C790_RS15200

114. 3-hydroxyacyl-CoA dehydratase (3-hydroxytetradecanoyl-CoA), EC 4.2.1.17
   (S)-3-Hydroxytetradecanoyl-CoA <-> H2O + trans-Tetradec-2-enoyl-CoA  (cytoplasm)
   Genes: C790_RS15200 or C790_RS05450

115. 3-hydroxyacyl-CoA dehydrogenase (3-oxohexadecanoyl-CoA), EC 1.1.1.35
   3-oxopalmitoyl-CoA(4-) + H+ + NADH <-> (S)-3-Hydroxyhexadecanoyl-CoA + NAD+  (cytoplasm)
   Genes: (unknown gene and (C790_RS05450 or C790_RS15200)) or C790_RS15200 or C790_RS05450

116. 3-hydroxyacyl-CoA dehydratase (3-hydroxyhexadecanoyl-CoA), EC 4.2.1.17
   (S)-3-Hydroxyhexadecanoyl-CoA <-> H2O + trans-Hexadec-2-enoyl-CoA  (cytoplasm)
   Genes: C790_RS15200 or C790_RS05450

117. 3-hydroxyadipyl-CoA dehydrogenase (NADH), EC 1.1.1.35
   (3S)-3-Hydroxyadipyl-CoA + NAD+ -> H+ + NADH + 3-Oxoadipyl-CoA  (cytoplasm)
   Genes: ((C790_RS15200 or C790_RS05450) and unknown gene) or C790_RS15200 or C790_RS05450

118. beta-ketoacyl-ACP synthase, EC 2.3.1.41
   Acetyl-ACP + H+ + Malonyl-[acyl-carrier protein] -> acyl carrier protein + Acetoacetyl-ACP + CO2  (cytoplasm)
   Genes: (C790_RS09670 and C790_RS09690) or C790_RS05510

119. 3-oxoacyl-[acyl-carrier-protein] reductase (n-C4:0), EC 1.1.1.100
   Acetoacetyl-ACP + H+ + NADPH <-> (3R)-3-Hydroxyacyl-[acyl-carrier protein] + NADP+  (cytoplasm)
   Genes: C790_RS09680 or C790_RS06535 or C790_RS07760 or WP_004240650.1

120. Palmitoyl Coenzyme A Hydrolase
   arachidyl coenzyme A + H2O <-> arachidate + CoA + H+  (cytoplasm)
   Genes: WP_004241619.1

121. Palmitoyl Coenzyme A Hydrolase
   docosanoylcoa + H2O <-> CoA + Behenic acid + H+  (cytoplasm)
   Genes: WP_004238974.1 or C790_RS01225

122. Palmitoyl Coenzyme A Hydrolase, EC 3.1.2.2
   H2O + tetracosanoyl-CoA (n-C24:0CoA) <-> CoA + H+ + lignocerate  (cytoplasm)
   Genes: C790_RS01225 or WP_004238974.1

123. RE3237
   H2O + nervonyl coenzyme A <-> CoA + H+ + nervonate  (cytoplasm)
   Genes: C790_RS01225 or WP_004238974.1

124. RE3238
   11-cis-eicosenoyl-CoA + H2O <-> Eicosenoic acid + CoA + H+  (cytoplasm)
   Genes: C790_RS01225 or WP_004238974.1

125. RE3239
   cis-13-docosenoyl-CoA + H2O <-> CoA + docosenoic acid (C22:1) + H+  (cytoplasm)
   Genes: WP_004238974.1 or C790_RS01225

126. Fatty Acid Synthase Polyunsaturated Fatty Acid Biosynthesis, EC 2.3.1.85
   3-Oxostearoyl-ACP + H+ + NADPH -> 3-Hydroxystearoyl-ACP + NADP+  (cytoplasm)
   Genes: WP_004240650.1